# Quorum sensing - Gordonia sp. PS3
KEGG pathway gop02024
Organism: Gordonia sp. PS3 (Prokaryotes > Bacteria > Actinomycetota > Gordonia)
Genes are placed on KEGG's reference pathway by orthology. The organism may not use every step.
Only part of this genome's gene assignments is listed here.
Class: Cellular Processes > Cellular community - prokaryotes

Quorum sensing (QS) is a regulatory system that allows bacteria to share information about cell density and adjust gene expression accordingly. All QS bacteria produce and release chemical signal molecules called autoinducers (AIs) that increase in concentration as a function of cell density. The most commonly studied AIs belong to one of the following three categories: acylated homoserine lactones, also referred to as AI-1, used by Gram-negative bacteria; peptide signals, used by Gram-positive bacteria; and AI-2, used by both Gram-negative and Gram-positive bacteria. QS can be divided into at least 4 steps: production of AIs by the bacterial cell; release of AIs, either actively or passively, into the surrounding environment; recognition of AIs by specific receptors; and leading to changes in gene regulation once they exceed a threshold concentration. The processes controlled by QS include virulence, competence, conjugation, antibiotic production, motility, sporulation, and biofilm formation.

## Genes
- ACE11G_01205: alkaline phosphatase family protein [K01114; EC 3.1.4.3]
- ACE11G_01750: glutamate decarboxylase [K01580; EC 4.1.1.15]
- ACE11G_06945: class II 3-deoxy-7-phosphoheptulonate synthase [K01626; EC 2.5.1.54]
- ACE11G_12900: 3-deoxy-7-phosphoheptulonate synthase [K01626; EC 2.5.1.54]
- ACE11G_07325: anthranilate synthase component I [K01657; EC 4.1.3.27]
- ACE11G_06655: AMP-binding protein [K01897; EC 6.2.1.3]
- ACE11G_06665: AMP-binding protein [K01897; EC 6.2.1.3]
- ACE11G_06900: long-chain fatty acid--CoA ligase [K01897; EC 6.2.1.3]
- ACE11G_09860: AMP-binding protein [K01897; EC 6.2.1.3]
- ACE11G_11415: long-chain fatty acid--CoA ligase [K01897; EC 6.2.1.3]
- ACE11G_17175: dipeptide ABC transporter ATP-binding protein [K02031]
- secA (ACE11G_04145): (GenBank) preprotein translocase subunit SecA [K03070; EC 7.4.2.8]
- secA2 (ACE11G_08045): (GenBank) accessory Sec system translocase SecA2 [K03070; EC 7.4.2.8]
- secE (ACE11G_14940): preprotein translocase subunit SecE [K03073]
- secG (ACE11G_09190): preprotein translocase subunit SecG [K03075]
- secY (ACE11G_03980): preprotein translocase subunit SecY [K03076]
- ffh (ACE11G_10655): (GenBank) signal recognition particle protein [K03106; EC 3.6.5.4]
- ftsY (ACE11G_10690): fused signal recognition particle receptor [K03110]
- yajC (ACE11G_09465): preprotein translocase subunit YajC [K03210]
- yidC (ACE11G_00025): YidC/Oxa1 family membrane protein insertase [K03217]
- ribD (ACE11G_09255): (GenBank) bifunctional diaminohydroxyphosphoribosylaminopyrimidine deaminase/5-amino-6-(5-phosphoribosylamino)uracil reductase RibD [K11752; EC 3.5.4.26, 1.1.1.193]
